Pentose phosphate pathway in an organism or community that the file does not name
Subsystem of NT5040 (franciscozorrilla/melanie_screen_GEMs), a genome-scale metabolic model of an organism or community that the file does not name. It holds 9 reactions and 7 genes.
The model file names no subsystems; reactions are grouped by the subsystem or pathway that their identifiers have in BiGG, VMH, KEGG or MetaCyc, so a group may be only a fragment of its pathway.

- 2-Dehydro-3-deoxy-D-gluconate 6-phosphate -> Glyceraldehyde 3-phosphate + Pyruvate in the cytosol. 2-dehydro-3-deoxy-phosphogluconate aldolase (EC 4.1.2.55), no gene assigned.
- Glyceraldehyde 3-phosphate + Sedoheptulose 7-phosphate <-> D-Erythrose 4-phosphate + D-Fructose 6-phosphate in the cytosol. Transaldolase (EC 2.2.1.2), encoded by NZ_DS499516_1_203.
- D-Erythrose 4-phosphate + D-Xylulose 5-phosphate <-> D-Fructose 6-phosphate + Glyceraldehyde 3-phosphate in the cytosol. Transketolase (EC 2.2.1.1), encoded by NZ_DS499532_1_4 and NZ_DS499532_1_5.
- Alpha-D-Ribose 5-phosphate + D-Xylulose 5-phosphate <-> Glyceraldehyde 3-phosphate + Sedoheptulose 7-phosphate in the cytosol. Transketolase (EC 2.2.1.1), encoded by NZ_DS499532_1_4 and NZ_DS499532_1_5.
- ATP + Sedoheptulose 7-phosphate -> ADP + H+ + Sedoheptulose 1,7-bisphosphate in the cytosol. Phosphofructokinase (s7p) (EC 2.7.1.11), encoded by NZ_DS499544_1_61.
- H2O + Sedoheptulose 1,7-bisphosphate -> Phosphate + Sedoheptulose 7-phosphate in the cytosol. Sedoheptulose-bisphosphatase (EC 3.1.3.37), no gene assigned.
- D-Glucose 6-phosphate <-> Beta D glucose 6 phosphate in the cytosol. Glucose 6 phosphate isomerase (EC 5.3.1.9), encoded by NZ_DS499525_1_10.
- Alpha-D-Ribose 5-phosphate <-> D-Ribulose 5-phosphate in the cytosol. Ribose-5-phosphate isomerase (EC 5.3.1.6), encoded by NZ_DS499538_1_28.
- D-Ribulose 5-phosphate <-> D-Xylulose 5-phosphate in the cytosol. Ribulose 5-phosphate 3-epimerase (EC 5.1.3.1), encoded by NZ_DS499546_1_58.